AGORA2 Escherichia coli O157 H7 str 1125: Transport, periplasmatic (part 1 of 6)
Organism: Escherichia coli O157 H7 str 1125
1132 reactions.

1. 1,5-Diaminopentane diffusion extracellular to periplasm (15DAPtex)
   1,5-Diaminopentane [extracellular space] <-> 1,5-Diaminopentane [periplasm]

2. Lysine/Cadaverine antiporter, periplasmatic (CADVtpp)
   1,5-Diaminopentane [cytosol] + H+ [periplasm] + L-lysine [periplasm] <-> 1,5-Diaminopentane [periplasm] + H+ [cytosol] + L-lysine [cytosol]

3. L-lysine reversible transport via proton symport, periplasmatic (LYSt2rpp)
   H+ [periplasm] + L-lysine [periplasm] <-> H+ [cytosol] + L-lysine [cytosol]

4. L-lysine transport out via proton antiport (cytoplasm to extracellular), periplasmatic (LYSt3pp)
   H+ [periplasm] + L-lysine [cytosol] -> H+ [cytosol] + L-lysine [periplasm]

5. L-lysine diffusion extracellular to periplasm (LYS_Ltex)
   L-lysine [extracellular space] <-> L-lysine [periplasm]

6. 1,5-Diaminopentane (cadaverine) export, periplasmatic (15DAPtpp)
   1,5-Diaminopentane [cytosol] -> 1,5-Diaminopentane [periplasm]

7. 1-hydroxy S-ibuprofen-glucuronide diffusion extracellular to periplasm (1HIBUPGLU_Stex)
   1-hydroxy S-ibuprofen-glucuronide [extracellular space] <-> 1-hydroxy S-ibuprofen-glucuronide [periplasm]

8. Glucuronate transport in via proton symport (in),1-hydroxy S-ibuprofen-glucuronide, periplasmatic (1HIBUPGLU_St2pp)
   1-hydroxy S-ibuprofen-glucuronide [periplasm] + H+ [periplasm] -> 1-hydroxy S-ibuprofen-glucuronide [cytosol] + H+ [cytosol]

9. beta-glucuronidase reaction product export,1-hydroxy S-ibuprofen, periplasmatic (1HIBUP_Stepp)
   1-hydroxy S-ibuprofen [cytosol] -> 1-hydroxy S-ibuprofen [periplasm]

10. 1-hydroxy S-ibuprofen diffusion extracellular to periplasm (1HIBUP_Stex)
   1-hydroxy S-ibuprofen [extracellular space] <-> 1-hydroxy S-ibuprofen [periplasm]

11. 1-OH-midazolam-glucuronide diffusion extracellular to periplasm (1HMDGLUCtex)
   1-OH-midazolam-glucuronide [extracellular space] <-> 1-OH-midazolam-glucuronide [periplasm]

12. Glucuronate transport in via proton symport 1-OH-midazolam-glucuronide, periplasmatic (1HMDGLUCt2pp)
   1-OH-midazolam-glucuronide [periplasm] + H+ [periplasm] -> 1-OH-midazolam-glucuronide [cytosol] + H+ [cytosol]

13. beta-glucuronidase reaction product export 1-OH-midazolam, periplasmatic (1OHMDZtepp)
   1-OH-midazolam [cytosol] -> 1-OH-midazolam [periplasm]

14. 1-OH-midazolam diffusion extracellular to periplasm (1OHMDZtex)
   1-OH-midazolam [extracellular space] <-> 1-OH-midazolam [periplasm]

15. 2-Dehydro-3-deoxy-D-gluconate diffusion extracellular to periplasm (2DDGLCNtex)
   2-Dehydro-3-deoxy-D-gluconate [extracellular space] <-> 2-Dehydro-3-deoxy-D-gluconate [periplasm]

16. 2-dehydro-3-deoxy-D-gluconate transport via proton symport, reversible, periplasmatic (DDGLCNt2rpp)
   2-Dehydro-3-deoxy-D-gluconate [periplasm] + H+ [periplasm] <-> 2-Dehydro-3-deoxy-D-gluconate [cytosol] + H+ [cytosol]

17. 2-Demethylmenaquinone 8 diffusion extracellular to periplasm (2DMMQ8tex)
   2-Demethylmenaquinone 8 [extracellular space] <-> 2-Demethylmenaquinone 8 [periplasm]

18. 2-Demethylmenaquinone 8 uptake via ABC transporter, periplasmatic (2DMMQ8abcpp)
   2-Demethylmenaquinone 8 [periplasm] + ATP [cytosol] + H2O [cytosol] -> 2-Demethylmenaquinone 8 [cytosol] + ADP [cytosol] + H+ [cytosol] + phosphate [cytosol]

19. 2-hydroxy-atorvastatin-acyl-glucuronide diffusion extracellular to periplasm (2HATVACIDGLUCtex)
   2-hydroxy-atorvastatin-acyl-glucuronide [extracellular space] <-> 2-hydroxy-atorvastatin-acyl-glucuronide [periplasm]

20. Glucuronate transport in via proton symport 2-hydroxy-atorvastatin-acyl-glucuronide, periplasmatic (2HATVACIDGLUCt2pp)
   2-hydroxy-atorvastatin-acyl-glucuronide [periplasm] + H+ [periplasm] -> 2-hydroxy-atorvastatin-acyl-glucuronide [cytosol] + H+ [cytosol]

21. beta-glucuronidase reaction product export 2-hydroxy-atorvastatin-acid / ortho-hydroxy-atorvastatin acid, periplasmatic (2HATVACIDtepp)
   2-hydroxy-atorvastatin-acid / ortho-hydroxy-atorvastatin acid [cytosol] -> 2-hydroxy-atorvastatin-acid / ortho-hydroxy-atorvastatin acid [periplasm]

22. 2-hydroxy-atorvastatin-acid / ortho-hydroxy-atorvastatin acid diffusion extracellular to periplasm (2HATVACIDtex)
   2-hydroxy-atorvastatin-acid / ortho-hydroxy-atorvastatin acid [extracellular space] <-> 2-hydroxy-atorvastatin-acid / ortho-hydroxy-atorvastatin acid [periplasm]

23. 2-hydroxy-atorvastatin-lactone-glucuronide diffusion extracellular to periplasm (2HATVLACGLUCtex)
   2-hydroxy-atorvastatin-lactone-glucuronide [extracellular space] <-> 2-hydroxy-atorvastatin-lactone-glucuronide [periplasm]

24. Glucuronate transport in via proton symport 2-hydroxy-atorvastatin-lactone-glucuronide, periplasmatic (2HATVLACGLUCt2pp)
   2-hydroxy-atorvastatin-lactone-glucuronide [periplasm] + H+ [periplasm] -> 2-hydroxy-atorvastatin-lactone-glucuronide [cytosol] + H+ [cytosol]

25. beta-glucuronidase reaction product export 2-hydroxy-atorvastatin-lactone / ortho-hydroxy-atorvastatin lactone, periplasmatic (2HATVLACtepp)
   2-hydroxy-atorvastatin-lactone / ortho-hydroxy-atorvastatin lactone [cytosol] -> 2-hydroxy-atorvastatin-lactone / ortho-hydroxy-atorvastatin lactone [periplasm]

26. 2-hydroxy-atorvastatin-lactone / ortho-hydroxy-atorvastatin lactone diffusion extracellular to periplasm (2HATVLACtex)
   2-hydroxy-atorvastatin-lactone / ortho-hydroxy-atorvastatin lactone [extracellular space] <-> 2-hydroxy-atorvastatin-lactone / ortho-hydroxy-atorvastatin lactone [periplasm]

27. 2-hydroxy S-ibuprofen-glucuronide diffusion extracellular to periplasm (2HIBUPGLU_Stex)
   2-hydroxy S-ibuprofen-glucuronide [extracellular space] <-> 2-hydroxy S-ibuprofen-glucuronide [periplasm]

28. Glucuronate transport in via proton symport (in),2-hydroxy S-ibuprofen-glucuronide, periplasmatic (2HIBUPGLU_St2pp)
   2-hydroxy S-ibuprofen-glucuronide [periplasm] + H+ [periplasm] -> 2-hydroxy S-ibuprofen-glucuronide [cytosol] + H+ [cytosol]

29. beta-glucuronidase reaction product export,2-hydroxy-S-ibuprofen, periplasmatic (2HIBUP_Stepp)
   2-hydroxy-S-ibuprofen [cytosol] -> 2-hydroxy-S-ibuprofen [periplasm]

30. 2-hydroxy-S-ibuprofen diffusion extracellular to periplasm (2HIBUP_Stex)
   2-hydroxy-S-ibuprofen [extracellular space] <-> 2-hydroxy-S-ibuprofen [periplasm]

31. 2-Oxobutanoate diffusion extracellular to periplasm (2OBUTtex)
   2-Oxobutanoate [extracellular space] <-> 2-Oxobutanoate [periplasm]

32. 2-Oxobutanoate transport via proton symport, reversible, periplasmatic (2OBUTt2rpp)
   2-Oxobutanoate [periplasm] + H+ [periplasm] <-> 2-Oxobutanoate [cytosol] + H+ [cytosol]

33. 2-Hydroxy Carbamazepine Glucuronide diffusion extracellular to periplasm (2OH_CBZ_GLCtex)
   2-Hydroxy Carbamazepine Glucuronide [extracellular space] <-> 2-Hydroxy Carbamazepine Glucuronide [periplasm]

34. Glucuronate transport in via proton symport 2-Hydroxy Carbamazepine Glucuronide, periplasmatic (2OH_CBZ_GLCt2pp)
   2-Hydroxy Carbamazepine Glucuronide [periplasm] + H+ [periplasm] -> 2-Hydroxy Carbamazepine Glucuronide [cytosol] + H+ [cytosol]

35. beta-glucuronidase reaction product export 2-Hydroxycarbamazepine, periplasmatic (2OH_CBZtepp)
   2-Hydroxycarbamazepine [cytosol] -> 2-Hydroxycarbamazepine [periplasm]

36. 2-Hydroxycarbamazepine diffusion extracellular to periplasm (2OH_CBZtex)
   2-Hydroxycarbamazepine [extracellular space] <-> 2-Hydroxycarbamazepine [periplasm]

37. 2-Hydroxymetronidazole Glucuronide diffusion extracellular to periplasm (2OH_MTZ_GLCtex)
   2-Hydroxymetronidazole Glucuronide [extracellular space] <-> 2-Hydroxymetronidazole Glucuronide [periplasm]

38. Glucuronate transport in via proton symport 2-Hydroxymetronidazole Glucuronide, periplasmatic (2OH_MTZ_GLCt2pp)
   2-Hydroxymetronidazole Glucuronide [periplasm] + H+ [periplasm] -> 2-Hydroxymetronidazole Glucuronide [cytosol] + H+ [cytosol]

39. beta-glucuronidase reaction product export 2-Hydroxymetronidazole, periplasmatic (2OH_MTZtepp)
   2-Hydroxymetronidazole [cytosol] -> 2-Hydroxymetronidazole [periplasm]

40. 2-Hydroxymetronidazole diffusion extracellular to periplasm (2OH_MTZtex)
   2-Hydroxymetronidazole [extracellular space] <-> 2-Hydroxymetronidazole [periplasm]

41. L-dopa diffusion extracellular to periplasm (34DHPHEtex)
   L-dopa [extracellular space] <-> L-dopa [periplasm]

42. L-Dopa/Dopamine antiport, periplasmatic (DOPA34DHPHEtpp)
   L-dopa [periplasm] + Dopamine [cytosol] <-> L-dopa [cytosol] + Dopamine [periplasm]

43. Dopamine diffusion extracellular to periplasm (DOPAtex)
   Dopamine [extracellular space] <-> Dopamine [periplasm]

44. 3-hydroxy S-ibuprofen-glucuronide diffusion extracellular to periplasm (3HIBUPGLU_Stex)
   3-hydroxy S-ibuprofen-glucuronide [extracellular space] <-> 3-hydroxy S-ibuprofen-glucuronide [periplasm]

45. Glucuronate transport in via proton symport (in),3-hydroxy S-ibuprofen-glucuronide, periplasmatic (3HIBUPGLU_St2pp)
   3-hydroxy S-ibuprofen-glucuronide [periplasm] + H+ [periplasm] -> 3-hydroxy S-ibuprofen-glucuronide [cytosol] + H+ [cytosol]

46. beta-glucuronidase reaction product export,3-hydroxy S-ibuprofen, periplasmatic (3HIBUP_Stepp)
   3-hydroxy S-ibuprofen [cytosol] -> 3-hydroxy S-ibuprofen [periplasm]

47. 3-hydroxy S-ibuprofen diffusion extracellular to periplasm (3HIBUP_Stex)
   3-hydroxy S-ibuprofen [extracellular space] <-> 3-hydroxy S-ibuprofen [periplasm]

48. beta-glucuronidase reaction product export 3-methoxy-acetaminophen, periplasmatic (3MEACMPtepp)
   3-methoxy-acetaminophen [cytosol] -> 3-methoxy-acetaminophen [periplasm]

49. 3-methoxy-acetaminophen diffusion extracellular to periplasm (3MEACMPtex)
   3-methoxy-acetaminophen [extracellular space] <-> 3-methoxy-acetaminophen [periplasm]

50. 3-Hydroxy Carbamazepine Glucuronide diffusion extracellular to periplasm (3OH_CBZ_GLCtex)
   3-Hydroxy Carbamazepine Glucuronide [extracellular space] <-> 3-Hydroxy Carbamazepine Glucuronide [periplasm]

51. Glucuronate transport in via proton symport 3-Hydroxy Carbamazepine Glucuronide, periplasmatic (3OH_CBZ_GLCt2pp)
   3-Hydroxy Carbamazepine Glucuronide [periplasm] + H+ [periplasm] -> 3-Hydroxy Carbamazepine Glucuronide [cytosol] + H+ [cytosol]

52. beta-glucuronidase reaction product export 3-Hydroxycarbamazepine, periplasmatic (3OH_CBZtepp)
   3-Hydroxycarbamazepine [cytosol] -> 3-Hydroxycarbamazepine [periplasm]

53. 3-Hydroxycarbamazepine diffusion extracellular to periplasm (3OH_CBZtex)
   3-Hydroxycarbamazepine [extracellular space] <-> 3-Hydroxycarbamazepine [periplasm]

54. 3-Hydroxydesloratadine Glucuronide diffusion extracellular to periplasm (3OH_DLOR_GLCtex)
   3-Hydroxydesloratadine Glucuronide [extracellular space] <-> 3-Hydroxydesloratadine Glucuronide [periplasm]

55. Glucuronate transport in via proton symport 3-Hydroxydesloratadine Glucuronide, periplasmatic (3OH_DLOR_GLCt2pp)
   3-Hydroxydesloratadine Glucuronide [periplasm] + H+ [periplasm] -> 3-Hydroxydesloratadine Glucuronide [cytosol] + H+ [cytosol]

56. beta-glucuronidase reaction product export 3-Hydroxydesloratadine, periplasmatic (3OH_DLORtepp)
   3-Hydroxydesloratadine [cytosol] -> 3-Hydroxydesloratadine [periplasm]

57. 3-Hydroxydesloratadine diffusion extracellular to periplasm (3OH_DLORtex)
   3-Hydroxydesloratadine [extracellular space] <-> 3-Hydroxydesloratadine [periplasm]

58. 3-Hydroxy N-Desethylamiodarone Glucuronide (3-Hydroxy_MDEA_Glc) (M15) diffusion extracellular to periplasm (3OH_MDEA_GLCtex)
   3-Hydroxy N-Desethylamiodarone Glucuronide (3-Hydroxy_MDEA_Glc) (M15) [extracellular space] <-> 3-Hydroxy N-Desethylamiodarone Glucuronide (3-Hydroxy_MDEA_Glc) (M15) [periplasm]

59. Glucuronate transport in via proton symport 3-Hydroxy N-Desethylamiodarone Glucuronide (3-Hydroxy_MDEA_Glc) (M15), periplasmatic (3OH_MDEA_GLCt2pp)
   3-Hydroxy N-Desethylamiodarone Glucuronide (3-Hydroxy_MDEA_Glc) (M15) [periplasm] + H+ [periplasm] -> 3-Hydroxy N-Desethylamiodarone Glucuronide (3-Hydroxy_MDEA_Glc) (M15) [cytosol] + H+ [cytosol]

60. beta-glucuronidase reaction product export 3-Hydroxy N-Desethylamiodarone (3-Hydroxy_MDEA) (M8), periplasmatic (3OH_MDEAtepp)
   3-Hydroxy N-Desethylamiodarone (3-Hydroxy_MDEA) (M8) [cytosol] -> 3-Hydroxy N-Desethylamiodarone (3-Hydroxy_MDEA) (M8) [periplasm]

61. 3-Hydroxy N-Desethylamiodarone (3-Hydroxy_MDEA) (M8) diffusion extracellular to periplasm (3OH_MDEAtex)
   3-Hydroxy N-Desethylamiodarone (3-Hydroxy_MDEA) (M8) [extracellular space] <-> 3-Hydroxy N-Desethylamiodarone (3-Hydroxy_MDEA) (M8) [periplasm]

62. 3-Hydroxymorphinan O-Glucuronide diffusion extracellular to periplasm (3OH_MXN_GLCtex)
   3-Hydroxymorphinan O-Glucuronide [extracellular space] <-> 3-Hydroxymorphinan O-Glucuronide [periplasm]

63. Glucuronate transport in via proton symport 3-Hydroxymorphinan O-Glucuronide, periplasmatic (3OH_MXN_GLCt2pp)
   3-Hydroxymorphinan O-Glucuronide [periplasm] + H+ [periplasm] -> 3-Hydroxymorphinan O-Glucuronide [cytosol] + H+ [cytosol]

64. beta-glucuronidase reaction product export 3-Hydroxymorphinan, periplasmatic (3OH_MXNtepp)
   3-Hydroxymorphinan [cytosol] -> 3-Hydroxymorphinan [periplasm]

65. 3-Hydroxymorphinan diffusion extracellular to periplasm (3OH_MXNtex)
   3-Hydroxymorphinan [extracellular space] <-> 3-Hydroxymorphinan [periplasm]

66. 4-Aminobutanoate diffusion extracellular to periplasm (4ABUTtex)
   4-Aminobutanoate [extracellular space] <-> 4-Aminobutanoate [periplasm]

67. 4-aminobutyrate reversible transport in via proton symport, irreversible, periplasmatic (ABUTt2pp)
   4-Aminobutanoate [periplasm] + H+ [periplasm] -> 4-Aminobutanoate [cytosol] + H+ [cytosol]

68. 4-aminobutyrate/glutamate antiport, periplasmatic (GLUABUTt7pp)
   4-Aminobutanoate [cytosol] + L-glutamate [periplasm] <-> 4-Aminobutanoate [periplasm] + L-glutamate [cytosol]

69. 4-Aminobenzoate diffusion extracellular to periplasm (4ABZtex)
   4-Aminobenzoate [extracellular space] <-> 4-Aminobenzoate [periplasm]

70. 4-aminobenzoic acid transport via proton symport, periplasmatic (4ABZt2pp)
   4-Aminobenzoate [periplasm] + H+ [periplasm] -> 4-Aminobenzoate [cytosol] + H+ [cytosol]

71. 4-Dehydroxytempol 1-O-Glucuronide diffusion extracellular to periplasm (4DH_TPNO_1GLCtex)
   4-Dehydroxytempol 1-O-Glucuronide [extracellular space] <-> 4-Dehydroxytempol 1-O-Glucuronide [periplasm]

72. Glucuronate transport in via proton symport 4-Dehydroxytempol 1-O-Glucuronide, periplasmatic (4DH_TPNO_1GLCt2pp)
   4-Dehydroxytempol 1-O-Glucuronide [periplasm] + H+ [periplasm] -> 4-Dehydroxytempol 1-O-Glucuronide [cytosol] + H+ [cytosol]

73. beta-glucuronidase reaction product export 4-Dehydroxytempol, periplasmatic (4DH_TPNOtepp)
   4-Dehydroxytempol [cytosol] -> 4-Dehydroxytempol [periplasm]

74. 4-Dehydroxytempol diffusion extracellular to periplasm (4DH_TPNOtex)
   4-Dehydroxytempol [extracellular space] <-> 4-Dehydroxytempol [periplasm]

75. 4-OH-midazolam-glucuronide diffusion extracellular to periplasm (4HMDGLUCtex)
   4-OH-midazolam-glucuronide [extracellular space] <-> 4-OH-midazolam-glucuronide [periplasm]

76. Glucuronate transport in via proton symport 4-OH-midazolam-glucuronide, periplasmatic (4HMDGLUCt2pp)
   4-OH-midazolam-glucuronide [periplasm] + H+ [periplasm] -> 4-OH-midazolam-glucuronide [cytosol] + H+ [cytosol]

77. beta-glucuronidase reaction product export 4-OH-midazolam, periplasmatic (4OHMDZtepp)
   4-OH-midazolam [cytosol] -> 4-OH-midazolam [periplasm]

78. 4-OH-midazolam diffusion extracellular to periplasm (4OHMDZtex)
   4-OH-midazolam [extracellular space] <-> 4-OH-midazolam [periplasm]

79. 4-Hydroxydiclofenac Glucuronide diffusion extracellular to periplasm (4OH_DCF_GLCtex)
   4-Hydroxydiclofenac Glucuronide [extracellular space] <-> 4-Hydroxydiclofenac Glucuronide [periplasm]

80. Glucuronate transport in via proton symport 4-Hydroxydiclofenac Glucuronide, periplasmatic (4OH_DCF_GLCt2pp)
   4-Hydroxydiclofenac Glucuronide [periplasm] + H+ [periplasm] -> 4-Hydroxydiclofenac Glucuronide [cytosol] + H+ [cytosol]

81. beta-glucuronidase reaction product export 4-Hydroxydiclofenac, periplasmatic (4OH_DCFtepp)
   4-Hydroxydiclofenac [cytosol] -> 4-Hydroxydiclofenac [periplasm]

82. 4-Hydroxydiclofenac diffusion extracellular to periplasm (4OH_DCFtex)
   4-Hydroxydiclofenac [extracellular space] <-> 4-Hydroxydiclofenac [periplasm]

83. 4-Hydroxybenzyl Ketoprofen Glucuronide diffusion extracellular to periplasm (4OH_KP_GLCtex)
   4-Hydroxybenzyl Ketoprofen Glucuronide [extracellular space] <-> 4-Hydroxybenzyl Ketoprofen Glucuronide [periplasm]

84. Glucuronate transport in via proton symport 4-Hydroxybenzyl Ketoprofen Glucuronide, periplasmatic (4OH_KP_GLCt2pp)
   4-Hydroxybenzyl Ketoprofen Glucuronide [periplasm] + H+ [periplasm] -> 4-Hydroxybenzyl Ketoprofen Glucuronide [cytosol] + H+ [cytosol]

85. beta-glucuronidase reaction product export 4-Hydroxybenzyl Ketoprofen, periplasmatic (4OH_KPtepp)
   4-Hydroxybenzyl Ketoprofen [cytosol] -> 4-Hydroxybenzyl Ketoprofen [periplasm]

86. 4-Hydroxybenzyl Ketoprofen diffusion extracellular to periplasm (4OH_KPtex)
   4-Hydroxybenzyl Ketoprofen [extracellular space] <-> 4-Hydroxybenzyl Ketoprofen [periplasm]

87. 4-Hydroxy Levamisole Glucuronide diffusion extracellular to periplasm (4OH_LEVOLE_GLCtex)
   4-Hydroxy Levamisole Glucuronide [extracellular space] <-> 4-Hydroxy Levamisole Glucuronide [periplasm]

88. Glucuronate transport in via proton symport 4-Hydroxy Levamisole Glucuronide, periplasmatic (4OH_LEVOLE_GLCt2pp)
   4-Hydroxy Levamisole Glucuronide [periplasm] + H+ [periplasm] -> 4-Hydroxy Levamisole Glucuronide [cytosol] + H+ [cytosol]

89. beta-glucuronidase reaction product export 4-Hydroxy Levamisole (M1), periplasmatic (4OH_LEVOLEtepp)
   4-Hydroxy Levamisole (M1) [cytosol] -> 4-Hydroxy Levamisole (M1) [periplasm]

90. 4-Hydroxy Levamisole (M1) diffusion extracellular to periplasm (4OH_LEVOLEtex)
   4-Hydroxy Levamisole (M1) [extracellular space] <-> 4-Hydroxy Levamisole (M1) [periplasm]

91. 4-Hydroxymethamphetamine Glucuronide diffusion extracellular to periplasm (4OH_METH_GLCtex)
   4-Hydroxymethamphetamine Glucuronide [extracellular space] <-> 4-Hydroxymethamphetamine Glucuronide [periplasm]

92. Glucuronate transport in via proton symport 4-Hydroxymethamphetamine Glucuronide, periplasmatic (4OH_METH_GLCt2pp)
   4-Hydroxymethamphetamine Glucuronide [periplasm] + H+ [periplasm] -> 4-Hydroxymethamphetamine Glucuronide [cytosol] + H+ [cytosol]

93. beta-glucuronidase reaction product export 4-Hydroxymethamphetamine, periplasmatic (4OH_METHtepp)
   4-Hydroxymethamphetamine [cytosol] -> 4-Hydroxymethamphetamine [periplasm]

94. 4-Hydroxymethamphetamine diffusion extracellular to periplasm (4OH_METHtex)
   4-Hydroxymethamphetamine [extracellular space] <-> 4-Hydroxymethamphetamine [periplasm]

95. 4-Hydroxypropranolol Glucuronide diffusion extracellular to periplasm (4OH_PROPL_GLCtex)
   4-Hydroxypropranolol Glucuronide [extracellular space] <-> 4-Hydroxypropranolol Glucuronide [periplasm]

96. Glucuronate transport in via proton symport 4-Hydroxypropranolol Glucuronide, periplasmatic (4OH_PROPL_GLCt2pp)
   4-Hydroxypropranolol Glucuronide [periplasm] + H+ [periplasm] -> 4-Hydroxypropranolol Glucuronide [cytosol] + H+ [cytosol]

97. beta-glucuronidase reaction product export 4-Hydroxypropanolol, periplasmatic (4OH_PROPLtepp)
   4-Hydroxypropanolol [cytosol] -> 4-Hydroxypropanolol [periplasm]

98. 4-Hydroxypropanolol diffusion extracellular to periplasm (4OH_PROPLtex)
   4-Hydroxypropanolol [extracellular space] <-> 4-Hydroxypropanolol [periplasm]

99. 4-Hydroxy Triazolam Glucuronide diffusion extracellular to periplasm (4OH_TRZ_GLCtex)
   4-Hydroxy Triazolam Glucuronide [extracellular space] <-> 4-Hydroxy Triazolam Glucuronide [periplasm]

100. Glucuronate transport in via proton symport 4-Hydroxy Triazolam Glucuronide, periplasmatic (4OH_TRZ_GLCt2pp)
   4-Hydroxy Triazolam Glucuronide [periplasm] + H+ [periplasm] -> 4-Hydroxy Triazolam Glucuronide [cytosol] + H+ [cytosol]

101. beta-glucuronidase reaction product export 4-Hydroxytriazolam, periplasmatic (4OH_TRZtepp)
   4-Hydroxytriazolam [cytosol] -> 4-Hydroxytriazolam [periplasm]

102. 4-Hydroxytriazolam diffusion extracellular to periplasm (4OH_TRZtex)
   4-Hydroxytriazolam [extracellular space] <-> 4-Hydroxytriazolam [periplasm]

103. 4-Hydroxyvoriconazole Glucuronide diffusion extracellular to periplasm (4OH_VCZ_GLCtex)
   4-Hydroxyvoriconazole Glucuronide [extracellular space] <-> 4-Hydroxyvoriconazole Glucuronide [periplasm]

104. Glucuronate transport in via proton symport 4-Hydroxyvoriconazole Glucuronide, periplasmatic (4OH_VCZ_GLCt2pp)
   4-Hydroxyvoriconazole Glucuronide [periplasm] + H+ [periplasm] -> 4-Hydroxyvoriconazole Glucuronide [cytosol] + H+ [cytosol]

105. beta-glucuronidase reaction product export 4-Hydroxyvoriconazole, periplasmatic (4OH_VCZtepp)
   4-Hydroxyvoriconazole [cytosol] -> 4-Hydroxyvoriconazole [periplasm]

106. 4-Hydroxyvoriconazole diffusion extracellular to periplasm (4OH_VCZtex)
   4-Hydroxyvoriconazole [extracellular space] <-> 4-Hydroxyvoriconazole [periplasm]

107. 5-aminosalicylic acid (Mesalamine) diffusion extracellular to periplasm (5ASAtex)
   5-Aminosalicylic Acid (Mesalamine) [extracellular space] <-> 5-Aminosalicylic Acid (Mesalamine) [periplasm]

108. 5-aminosalicylic acid permease, periplasmatic (5ASAppp)
   5-Aminosalicylic Acid (Mesalamine) [periplasm] <-> 5-Aminosalicylic Acid (Mesalamine) [cytosol]

109. 5-Fluorouracil diffusion extracellular to periplasm (5FURAtex)
   5-Fluorouracil [extracellular space] <-> 5-Fluorouracil [periplasm]

110. 5-Fluorouracil transport via Faciliated Diffusion, periplasmatic (5FURAtpp)
   5-Fluorouracil [periplasm] <-> 5-Fluorouracil [cytosol]

111. 5-Methyltetrahydrofolate diffusion extracellular to periplasm (5MTHFtex)
   5-Methyltetrahydrofolate [extracellular space] <-> 5-Methyltetrahydrofolate [periplasm]

112. 5-hydroxy-fluvastatin-glucuronide diffusion extracellular to periplasm (5OHFVSGLUtex)
   5-hydroxy-fluvastatin-glucuronide [extracellular space] <-> 5-hydroxy-fluvastatin-glucuronide [periplasm]

113. Glucuronate transport in via proton symport 5-hydroxy-fluvastatin-glucuronide, periplasmatic (5OHFVSGLUt2pp)
   5-hydroxy-fluvastatin-glucuronide [periplasm] + H+ [periplasm] -> 5-hydroxy-fluvastatin-glucuronide [cytosol] + H+ [cytosol]

114. beta-glucuronidase reaction product export 5-hydroxy-fluvastatin, periplasmatic (5OHFVStepp)
   5-hydroxy-fluvastatin [cytosol] -> 5-hydroxy-fluvastatin [periplasm]

115. 5-hydroxy-fluvastatin diffusion extracellular to periplasm (5OHFVStex)
   5-hydroxy-fluvastatin [extracellular space] <-> 5-hydroxy-fluvastatin [periplasm]

116. 5-Hydroxy-Sulfapyridine-O-Glucuronide diffusion extracellular to periplasm (5OH_SULFP_GLCtex)
   5-Hydroxy-Sulfapyridine-O-Glucuronide [extracellular space] <-> 5-Hydroxy-Sulfapyridine-O-Glucuronide [periplasm]

117. Glucuronate transport in via proton symport 5-Hydroxy-Sulfapyridine-O-Glucuronide, periplasmatic (5OH_SULFP_GLCt2pp)
   5-Hydroxy-Sulfapyridine-O-Glucuronide [periplasm] + H+ [periplasm] -> 5-Hydroxy-Sulfapyridine-O-Glucuronide [cytosol] + H+ [cytosol]

118. beta-glucuronidase reaction product export 5-Hydroxy-Sulfapyridine, periplasmatic (5OH_SULFPtepp)
   5-Hydroxy-Sulfapyridine [cytosol] -> 5-Hydroxy-Sulfapyridine [periplasm]

119. 5-Hydroxy-Sulfapyridine diffusion extracellular to periplasm (5OH_SULFPtex)
   5-Hydroxy-Sulfapyridine [extracellular space] <-> 5-Hydroxy-Sulfapyridine [periplasm]

120. 6-beta-OH-gliclazide-glucuronide diffusion extracellular to periplasm (6BHGLZGLCtex)
   6-beta-OH-gliclazide-glucuronide [extracellular space] <-> 6-beta-OH-gliclazide-glucuronide [periplasm]

121. Glucuronate transport in via proton symport 6-beta-OH-gliclazide-glucuronide, periplasmatic (6BHGLZGLCt2pp)
   6-beta-OH-gliclazide-glucuronide [periplasm] + H+ [periplasm] -> 6-beta-OH-gliclazide-glucuronide [cytosol] + H+ [cytosol]

122. beta-glucuronidase reaction product export 6-beta-OH-gliclazide, periplasmatic (6BHGLZtepp)
   6-beta-OH-gliclazide [cytosol] -> 6-beta-OH-gliclazide [periplasm]

123. 6-beta-OH-gliclazide diffusion extracellular to periplasm (6BHGLZtex)
   6-beta-OH-gliclazide [extracellular space] <-> 6-beta-OH-gliclazide [periplasm]

124. 6-hydroxy-fluvastatin-glucuronide diffusion extracellular to periplasm (6OHFVSGLUtex)
   6-hydroxy-fluvastatin-glucuronide [extracellular space] <-> 6-hydroxy-fluvastatin-glucuronide [periplasm]

125. Glucuronate transport in via proton symport 6-hydroxy-fluvastatin-glucuronide, periplasmatic (6OHFVSGLUt2pp)
   6-hydroxy-fluvastatin-glucuronide [periplasm] + H+ [periplasm] -> 6-hydroxy-fluvastatin-glucuronide [cytosol] + H+ [cytosol]

126. beta-glucuronidase reaction product export 6-hydroxy-fluvastatin, periplasmatic (6OHFVStepp)
   6-hydroxy-fluvastatin [cytosol] -> 6-hydroxy-fluvastatin [periplasm]

127. 6-hydroxy-fluvastatin diffusion extracellular to periplasm (6OHFVStex)
   6-hydroxy-fluvastatin [extracellular space] <-> 6-hydroxy-fluvastatin [periplasm]

128. 7-Aminoclonazepam diffusion extracellular to periplasm (7A_CZPtex)
   7-Aminoclonazepam [extracellular space] <-> 7-Aminoclonazepam [periplasm]

129. 7-beta-OH-gliclazide-glucuronide diffusion extracellular to periplasm (7BHGLZGLCtex)
   7-beta-OH-gliclazide-glucuronide [extracellular space] <-> 7-beta-OH-gliclazide-glucuronide [periplasm]

130. Glucuronate transport in via proton symport (in),7-beta-OH-gliclazide-glucuronide, periplasmatic (7BHGLZGLCt2pp)
   7-beta-OH-gliclazide-glucuronide [periplasm] + H+ [periplasm] -> 7-beta-OH-gliclazide-glucuronide [cytosol] + H+ [cytosol]

131. beta-glucuronidase reaction product export,7-beta-OH-gliclazide, periplasmatic (7BHGLZtepp)
   7-beta-OH-gliclazide [cytosol] -> 7-beta-OH-gliclazide [periplasm]

132. 7-beta-OH-gliclazide diffusion extracellular to periplasm (7BHGLZtex)
   7-beta-OH-gliclazide [extracellular space] <-> 7-beta-OH-gliclazide [periplasm]

133. 7-Dehydrochenodeoxycholate diffusion extracellular to periplasm (7DHCDCHOLtex)
   7-Dehydrochenodeoxycholate [extracellular space] <-> 7-Dehydrochenodeoxycholate [periplasm]

134. 3alpha,12alpha-Dihydroxy-7-oxo-5beta-cholanate diffusion extracellular to periplasm (7OCHOLATEtex)
   3alpha,12alpha-Dihydroxy-7-oxo-5beta-cholanate [extracellular space] <-> 3alpha,12alpha-Dihydroxy-7-oxo-5beta-cholanate [periplasm]

135. Bile acid transport, 7-Dehydrocholate, periplasmatic (BIACt4pp)
   3alpha,12alpha-Dihydroxy-7-oxo-5beta-cholanate [periplasm] + H+ [periplasm] <-> 3alpha,12alpha-Dihydroxy-7-oxo-5beta-cholanate [cytosol] + H+ [cytosol]

136. 7-hydroxy-Efavirenz Glucuronide diffusion extracellular to periplasm (7OH_EFV_GLCtex)
   7-hydroxy-Efavirenz Glucuronide [extracellular space] <-> 7-hydroxy-Efavirenz Glucuronide [periplasm]

137. Glucuronate transport in via proton symport 7-hydroxy-Efavirenz Glucuronide, periplasmatic (7OH_EFV_GLCt2pp)
   7-hydroxy-Efavirenz Glucuronide [periplasm] + H+ [periplasm] -> 7-hydroxy-Efavirenz Glucuronide [cytosol] + H+ [cytosol]

138. beta-glucuronidase reaction product export 7-hydroxy-Efavirenz, periplasmatic (7OH_EFVtepp)
   7-hydroxy-Efavirenz [cytosol] -> 7-hydroxy-Efavirenz [periplasm]

139. 7-hydroxy-Efavirenz diffusion extracellular to periplasm (7OH_EFVtex)
   7-hydroxy-Efavirenz [extracellular space] <-> 7-hydroxy-Efavirenz [periplasm]

140. 8,14-Dihydroxyefavirenz Glucuronide diffusion extracellular to periplasm (814DIOH_EFV_GLCtex)
   8,14-Dihydroxyefavirenz Glucuronide [extracellular space] <-> 8,14-Dihydroxyefavirenz Glucuronide [periplasm]

141. Glucuronate transport in via proton symport 8 14-Dihydroxyefavirenz Glucuronide, periplasmatic (814DIOH_EFV_GLCt2pp)
   8,14-Dihydroxyefavirenz Glucuronide [periplasm] + H+ [periplasm] -> 8,14-Dihydroxyefavirenz Glucuronide [cytosol] + H+ [cytosol]

142. beta-glucuronidase reaction product export 8 14-Dihydroxyefavirenz, periplasmatic (814DIOH_EFVtepp)
   8,14-Dihydroxyefavirenz [cytosol] -> 8,14-Dihydroxyefavirenz [periplasm]

143. 8,14-Dihydroxyefavirenz diffusion extracellular to periplasm (814DIOH_EFVtex)
   8,14-Dihydroxyefavirenz [extracellular space] <-> 8,14-Dihydroxyefavirenz [periplasm]

144. 8-hydroxy-Efavirenz Glucuronide diffusion extracellular to periplasm (8OH_EFV_GLCtex)
   8-hydroxy-Efavirenz Glucuronide [extracellular space] <-> 8-hydroxy-Efavirenz Glucuronide [periplasm]

145. Glucuronate transport in via proton symport 8-hydroxy-Efavirenz Glucuronide, periplasmatic (8OH_EFV_GLCt2pp)
   8-hydroxy-Efavirenz Glucuronide [periplasm] + H+ [periplasm] -> 8-hydroxy-Efavirenz Glucuronide [cytosol] + H+ [cytosol]

146. beta-glucuronidase reaction product export 8-hydroxy-Efavirenz, periplasmatic (8OH_EFVtepp)
   8-hydroxy-Efavirenz [cytosol] -> 8-hydroxy-Efavirenz [periplasm]

147. 8-hydroxy-Efavirenz diffusion extracellular to periplasm (8OH_EFVtex)
   8-hydroxy-Efavirenz [extracellular space] <-> 8-hydroxy-Efavirenz [periplasm]

148. N-Acetyl-5-Aminosalicylic Acid permease, periplasmatic (AC5ASAppp)
   N-Acetyl-5-Aminosalicylic Acid [cytosol] <-> N-Acetyl-5-Aminosalicylic Acid [periplasm]

149. N-Acetyl-5-Aminosalicylic Acid diffusion extracellular to periplasm (AC5ASAtex)
   N-Acetyl-5-Aminosalicylic Acid [extracellular space] <-> N-Acetyl-5-Aminosalicylic Acid [periplasm]

150. acetaldehyde diffusion extracellular to periplasm (ACALDtex)
   Acetaldehyde [extracellular space] <-> Acetaldehyde [periplasm]

151. Acetaldehyde Reversible Transport, periplasmatic (ACALDtpp)
   Acetaldehyde [periplasm] <-> Acetaldehyde [cytosol]

152. N-acetyl-D-glucosamine diffusion extracellular to periplasm (ACGAMtex)
   N-acetyl-D-glucosamine [extracellular space] <-> N-acetyl-D-glucosamine [periplasm]

153. N-Acetyl-D-glucosamine transport via PEP:Pyr PTS, periplasmatic (ACGAptspp)
   N-acetyl-D-glucosamine [periplasm] + Phosphoenolpyruvate [cytosol] -> N-acetyl-D-glucosamine 6-phosphate(2-) [cytosol] + Pyruvate [cytosol]

154. N-Acetylisoniazid permease, periplasmatic (ACISNZDppp)
   N-Acetylisoniazid [cytosol] <-> N-Acetylisoniazid [periplasm]

155. N-Acetylisoniazid diffusion extracellular to periplasm (ACISNZDtex)
   N-Acetylisoniazid [extracellular space] <-> N-Acetylisoniazid [periplasm]

156. Acetaminophen glucuronide diffusion extracellular to periplasm (ACMPGLUtex)
   Acetaminophen glucuronide [extracellular space] <-> Acetaminophen glucuronide [periplasm]

157. Glucuronate transport in via proton symport Acetaminophen glucuronide, periplasmatic (ACMPGLUt2pp)
   Acetaminophen glucuronide [periplasm] + H+ [periplasm] -> Acetaminophen glucuronide [cytosol] + H+ [cytosol]

158. Acetaminophen Glucuronide diffusion extracellular to periplasm (ACMP_GLCtex)
   Acetaminophen Glucuronide [extracellular space] <-> Acetaminophen Glucuronide [periplasm]

159. Glucuronate transport in via proton symport Acetaminophen Glucuronide, periplasmatic (ACMP_GLCt2pp)
   Acetaminophen Glucuronide [periplasm] + H+ [periplasm] -> Acetaminophen Glucuronide [cytosol] + H+ [cytosol]

160. beta-glucuronidase reaction product export Acetaminophen, periplasmatic (ACMPtepp)
   acetaminophen/ paracetamol [cytosol] -> acetaminophen/ paracetamol [periplasm]

161. acetaminophen/ paracetamol diffusion extracellular to periplasm (ACMPtex)
   acetaminophen/ paracetamol [extracellular space] <-> acetaminophen/ paracetamol [periplasm]

162. N-acetylneuraminate diffusion extracellular to periplasm (ACNAMtex)
   N-acetylneuraminate [extracellular space] <-> N-acetylneuraminate [periplasm]

163. N-acetylneuraminic acid uptake via ABC transporter, periplasmatic (ACNAMabcpp)
   N-acetylneuraminate [periplasm] + ATP [cytosol] + H2O [cytosol] -> N-acetylneuraminate [cytosol] + ADP [cytosol] + H+ [cytosol] + phosphate [cytosol]

164. Acetyl 4-Aminobenzoylglycine Glucuronide diffusion extracellular to periplasm (AC_AMN_B_GLY_GLCtex)
   Acetyl 4-Aminobenzoylglycine Glucuronide [extracellular space] <-> Acetyl 4-Aminobenzoylglycine Glucuronide [periplasm]

165. Glucuronate transport in via proton symport Acetyl 4-Aminobenzoylglycine Glucuronide, periplasmatic (AC_AMN_B_GLY_GLCt2pp)
   Acetyl 4-Aminobenzoylglycine Glucuronide [periplasm] + H+ [periplasm] -> Acetyl 4-Aminobenzoylglycine Glucuronide [cytosol] + H+ [cytosol]

166. beta-glucuronidase reaction product export Acetyl 4-Aminobenzoylglycine, periplasmatic (AC_AMN_B_GLYtepp)
   Acetyl 4-Aminobenzoylglycine [cytosol] -> Acetyl 4-Aminobenzoylglycine [periplasm]

167. Acetyl 4-Aminobenzoylglycine diffusion extracellular to periplasm (AC_AMN_B_GLYtex)
   Acetyl 4-Aminobenzoylglycine [extracellular space] <-> Acetyl 4-Aminobenzoylglycine [periplasm]

168. acetate diffusion extracellular to periplasm (ACtex)
   Acetate [extracellular space] <-> Acetate [periplasm]

169. acetate transporter, periplasmatic (ACtrpp)
   Acetate [periplasm] <-> Acetate [cytosol]

170. Adenosine diffusion extracellular to periplasm (ADNtex)
   Adenosine [extracellular space] <-> Adenosine [periplasm]

171. Adenosine Transport Cnt3, periplasmatic (ADNCNT3tcpp)
   Adenosine [periplasm] + H+ [periplasm] <-> Adenosine [cytosol] + H+ [cytosol]

172. Adenosylcobalamin diffusion extracellular to periplasm (ADOCBLtex)
   Adenosylcobalamin [extracellular space] <-> Adenosylcobalamin [periplasm]

173. Adenosylcobalamin transport via ABC system, periplasmatic (ADOCBLabcpp)
   Adenosylcobalamin [periplasm] + ATP [cytosol] + H2O [cytosol] -> Adenosylcobalamin [cytosol] + ADP [cytosol] + H+ [cytosol] + phosphate [cytosol]

174. Release of B12 by SIMPle Diffusion, periplasmatic (CBLTDepp)
   Adenosylcobalamin [cytosol] -> Adenosylcobalamin [periplasm]